Urea cycle/amino group metabolism in an organism or community that the file does not name
Subsystem of BC03_78 (blhansen/GEM_method_review), a genome-scale metabolic model of an organism or community that the file does not name. It holds 3 reactions and 3 genes.
The model file names no subsystems; reactions are grouped by the subsystem or pathway that their identifiers have in BiGG, VMH, KEGG or MetaCyc, so a group may be only a fragment of its pathway.

1. glycine amidinotransferase (c) (GLYAMDTRc), EC 2.1.4.1
   L-argininium(1+) + glycine <=> guanidinoacetic acid + ornithine  (cytoplasm)
   Genes: HGNC:4175

2. guanidinoacetate N-methyltransferase (c) (GACMTRc), EC 2.1.1.2
   S-adenosyl-L-methionine + guanidinoacetic acid <=> S-adenosyl-L-homocysteine + creatine + H+  (cytoplasm)
   Genes: HGNC:4136

3. ornithine transaminase reversible (m) (ORNTArm), EC 2.6.1.13
   2-oxoglutarate(2-) + ornithine <=> L-glutamic 5-semialdehyde + L-glutamate(1-)  (mitochondrion)
   Genes: HGNC:8091